AGORA2 Escherichia coli EC4013: Naphthalene degradation
Organism: Escherichia coli EC4013
5 reactions and 3 genes.

- 4-Hydroxymethylsalicylate + 2 H+ + NADH + O2 → 4-Hydroxymethylcatechol + CO2 + H2O + NAD+ in the cytosol. salicylate,NADH:oxygen oxidoreductase (EC 1.14.13.1), encoded by WP_000170147.1.
- 2 H+ + m-Cresotic acid + NADH + O2 → 4-Methylcatechol + CO2 + H2O + NAD+ in the cytosol. salicylate,NADH:oxygen oxidoreductase (EC 1.14.13.1), encoded by WP_000170147.1.
- 2-Methylnaphthalene + Fumarate → Naphthyl-2-methyl-succinic acid in the cytosol. Spore photoproduct lyase (EC 4.1.99.-), encoded by WP_001076997.1.
- Naphthyl-2-methyl-succinic acid + Succinyl-CoA ⇌ Naphthyl-2-methyl-succinyl-CoA + Succinate in the cytosol. Acetyl-CoA:acetoacetyl-CoA transferase, alpha subunit (EC 2.8.3.8) (EC 2.8.3.-), encoded by ECEC4013_RS13250 and ECEC4013_RS13250.
- 3-Methylsalicylate + 2 H+ + NADH + O2 → 3-Methylcatechol + CO2 + H2O + NAD+ in the cytosol. salicylate,NADH:oxygen oxidoreductase (EC 1.14.13.1), encoded by WP_000170147.1.

Genes: WP_000170147.1, WP_001076997.1, ECEC4013_RS13250